Fatty acid biosynthesis in [Roseburia] sp. CAG:309 (metagenomic species pangenome msp_1490)
Subsystem of Gut microbiome atlas model msp_1490, a genome-scale metabolic model of [Roseburia] sp. CAG:309 (metagenomic species pangenome msp_1490). It holds 33 reactions.
The model file names no subsystems; reactions are grouped by the subsystem or pathway that their identifiers have in BiGG, VMH, KEGG or MetaCyc, so a group may be only a fragment of its pathway.

- ATP + Acetyl-CoA + H2CO3 <-> ADP + Phosphate + H+ + Malonyl-CoA in the cytosol. Acetyl-CoA:carbon-dioxide ligase (ADP-forming) (EC 6.4.1.2), no gene assigned.
- Malonyl-CoA + ACP <-> CoA + Malonyl-acyl-carrierprotein- in the cytosol. malonyl-ACP:[acyl-carrier-protein] transferase (EC 2.3.1.0, 2.3.1.39, 2.3.1.85, 2.3.1.86), no gene assigned.
- H+ + Octanoyl-ACP + Malonyl-acyl-carrierprotein- -> CO2 + 3-oxodecanoyl-acp + ACP in the cytosol. Octanoyl-[acyl-carrier protein]:malonyl-[acyl-carrier-protein] (EC 2.3.1.41, 2.3.1.85, 2.3.1.86, 2.3.1.179, 2.3.1.180), no gene assigned.
- NADPH + H+ + 3-oxodecanoyl-acp -> NADP + (R)-3-Hydroxydecanoyl-[acyl-carrier protein] in the cytosol. (3R)-3-Hydroxydecanoyl-[acyl-carrier-protein]:NADP+ oxidoreductase (EC 1.1.1.100, 2.3.1.85, 2.3.1.86), no gene assigned.
- (R)-3-Hydroxydecanoyl-[acyl-carrier protein] <-> H2O + (2E)-Decenoyl-[acp] in the cytosol. (3R)-3-Hydroxybutanoyl-[acyl-carrier-protein] hydro-lyase (EC 2.3.1.85, 2.3.1.86, 4.2.1.58, 4.2.1.60, 4.2.1.61), no gene assigned.
- H+ + Myristoyl-ACP + Malonyl-acyl-carrierprotein- -> CO2 + 3-oxohexadecanoyl-acp + ACP in the cytosol. Tetradecanoyl-[acyl-carrier protein]:malonyl-[acyl-carrier-protein] (EC 2.3.1.41, 2.3.1.85, 2.3.1.86, 2.3.1.179, 2.3.1.180), no gene assigned.
- NADPH + H+ + 3-oxohexadecanoyl-acp -> NADP + R-3-hydroxypalmitoyl-acyl-carrierprotein- in the cytosol. (3R)-3-Hydroxypalmitoyl-[acyl-carrier-protein]:NADP+ oxidoreductase (EC 1.1.1.100, 2.3.1.85, 2.3.1.86), no gene assigned.
- R-3-hydroxypalmitoyl-acyl-carrierprotein- <-> H2O + (2E)-Hexadecenoyl-[acp] in the cytosol. (3R)-3-Hydroxypalmitoyl-[acyl-carrier-protein] hydro-lyase (EC 2.3.1.85, 2.3.1.86, 4.2.1.61), no gene assigned.
- H+ + Dodecanoyl-ACP + Malonyl-acyl-carrierprotein- -> CO2 + 3-oxotetradecanoyl-acp + ACP in the cytosol. dodecanoyl-[acyl-carrier-protein]:malonyl-[acyl-carrier-protein] (EC 2.3.1.41, 2.3.1.85, 2.3.1.86, 2.3.1.179, 2.3.1.180), no gene assigned.
- NADPH + H+ + 3-oxotetradecanoyl-acp -> NADP + HMA in the cytosol. (3R)-3-Hydroxytetradecanoyl-[acyl-carrier-protein]:NADP+ (EC 1.1.1.100, 2.3.1.85, 2.3.1.86), no gene assigned.
- HMA <-> H2O + (2E)-Tetradecenoyl-[acp] in the cytosol. (3R)-3-Hydroxypalmitoyl-[acyl-carrier-protein] hydro-lyase (EC 2.3.1.85, 2.3.1.86, 4.2.1.61), no gene assigned.
- H+ + Butyryl-ACP + Malonyl-acyl-carrierprotein- -> CO2 + 3-Oxohexanoyl-[acp] + ACP in the cytosol. butyryl-[acyl-carrier protein]:malonyl-[acyl-carrier-protein] (EC 2.3.1.41, 2.3.1.85, 2.3.1.86, 2.3.1.179, 2.3.1.180), no gene assigned.
- NADPH + H+ + 3-Oxohexanoyl-[acp] -> NADP + D-3-Hydroxyhexanoyl-[acp] in the cytosol. (3R)-3-Hydroxyhexanoyl-[acyl-carrier-protein]:NADP+ oxidoreductase (EC 1.1.1.100, 2.3.1.85, 2.3.1.86), no gene assigned.
- D-3-Hydroxyhexanoyl-[acp] <-> H2O + (2E)-Hexenoyl-[acp] in the cytosol. (3R)-3-Hydroxybutanoyl-[acyl-carrier-protein] hydro-lyase (EC 2.3.1.85, 2.3.1.86, 4.2.1.58), no gene assigned.
- H+ + Malonyl-acyl-carrierprotein- + Acetyl-ACP -> CO2 + Acetoacetyl-ACP + ACP in the cytosol. Acyl-[acyl-carrier-protein]:malonyl-[acyl-carrier-protein] (EC 2.3.1.41, 2.3.1.85, 2.3.1.86, 2.3.1.179, 2.3.1.180), no gene assigned.
- NADP + (R)-3-Hydroxybutanoyl-[acyl-carrier protein] <-> NADPH + H+ + Acetoacetyl-ACP in the cytosol. (3R)-3-Hydroxybutanoyl-[acyl-carrier protein]:NADP+ oxidoreductase (EC 1.1.1.100, 2.3.1.85, 2.3.1.86), no gene assigned.
- H+ + Decanoyl-ACP + Malonyl-acyl-carrierprotein- -> CO2 + 3-oxododecanoyl-acp + ACP in the cytosol. Decanoyl-[acyl-carrier protein]:malonyl-[acyl-carrier-protein] (EC 2.3.1.41, 2.3.1.85, 2.3.1.86, 2.3.1.179, 2.3.1.180), no gene assigned.
- NADPH + H+ + 3-oxododecanoyl-acp -> NADP + D-3-Hydroxydodecanoyl-[acp] in the cytosol. (3R)-3-Hydroxydodecanoyl-[acyl-carrier-protein]:NADP+ oxidoreductase (EC 1.1.1.100, 2.3.1.85, 2.3.1.86), no gene assigned.
- D-3-Hydroxydodecanoyl-[acp] <-> H2O + (2E)-Dodecenoyl-[acp] in the cytosol. (3R)-3-Hydroxybutanoyl-[acyl-carrier-protein] hydro-lyase (EC 2.3.1.85, 2.3.1.86, 4.2.1.58, 4.2.1.60, 4.2.1.61), no gene assigned.
- H+ + Hexanoyl-ACP + Malonyl-acyl-carrierprotein- -> CO2 + 3-oxooctanoyl-acp + ACP in the cytosol. hexanoyl-[acyl-carrier protein]:malonyl-[acyl-carrier-protein] (EC 2.3.1.41, 2.3.1.85, 2.3.1.86, 2.3.1.179, 2.3.1.180), no gene assigned.
- NADPH + H+ + 3-oxooctanoyl-acp -> NADP + (R)-3-Hydroxyoctanoyl-[acyl-carrier protein] in the cytosol. (3R)-3-Hydroxyoctanoyl-[acyl-carrier-protein]:NADP+ oxidoreductase (EC 1.1.1.100, 2.3.1.85, 2.3.1.86), no gene assigned.
- (R)-3-Hydroxyoctanoyl-[acyl-carrier protein] <-> H2O + (2E)-Octenoyl-[acp] in the cytosol. (3R)-3-Hydroxybutanoyl-[acyl-carrier-protein] hydro-lyase (EC 2.3.1.85, 2.3.1.86, 4.2.1.58, 4.2.1.59, 4.2.1.61), no gene assigned.
- (R)-3-Hydroxybutanoyl-[acyl-carrier protein] <-> H2O + But-2-enoyl-[acyl-carrier protein] in the cytosol. (3R)-3-Hydroxybutanoyl-[acyl-carrier-protein] hydro-lyase (EC 4.2.1.58), no gene assigned.
- H2O + hexadecanoyl-acp -> H+ + Palmitate + ACP in the cytosol. Oleoyl-[acyl-carrier-protein] hydrolase (EC 2.3.1.85, 3.1.2.14), no gene assigned.
- ATP + CoA + H+ + Palmitate -> PPi + AMP + Palmitoyl-CoA in the cytosol. Palmitate:CoA ligase (AMP-forming) (EC 6.2.1.3), no gene assigned.
- H2O + Octadecenoyl-ACP -> H+ + Oleate + ACP in the cytosol. Oleoyl-[acyl-carrier-protein] hydrolase (EC 3.1.2.14), no gene assigned.
- H2O + Dodecanoyl-ACP -> H+ + ddca + ACP in the cytosol. Dodecanoyl-[acyl-carrier-protein] hydrolase (EC 3.1.2.21, 3.1.2.14), no gene assigned.
- NADPH + H+ + 3-Oxostearoyl-[acp] -> NADP + 3-Hydroxystearoyl-[acp] in the cytosol. 3oxoacyl-acp reductase (c18:0) (EC 1.1.1.100), no gene assigned.
- H2O + (2E)-Octadecenoyl-[acp] -> 3-Hydroxystearoyl-[acp] in the cytosol. 3hydroxyacyl-acp dehydratase (c18:0) (EC 4.2.1.-), no gene assigned.
- H2O + Decanoyl-ACP -> H+ + Decanoate + ACP in the cytosol. fatty-acyl-ACP hydrolase (EC 3.1.2.14, 3.1.2.-), no gene assigned.
- H2O + Myristoyl-ACP -> H+ + Myristic acid + ACP in the cytosol. fatty-acyl-ACP hydrolase (EC 3.1.2.14), no gene assigned.
- H2O + Octanoyl-ACP -> H+ + octanoate + ACP in the cytosol. fatty-acyl-ACP hydrolase (EC 3.1.2.14, 3.1.2.-), no gene assigned.
- H2O + Octadecanoyl-ACP -> H+ + ocdca + ACP in the cytosol. fatty-acyl-ACP hydrolase (EC 3.1.2.14), no gene assigned.